Lactobacillus plantarum strain P31 (Tjmoutinho/Lactobacillus): Anthocyanin biosynthesis
Organism: Lactiplantibacillus plantarum
6 reactions and 1 gene.
The model file names no subsystems; reactions are grouped by the subsystem or pathway that their identifiers have in BiGG, VMH, KEGG or MetaCyc, so a group may be only a fragment of its pathway.

- 4-Coumaroyl-CoA + Pelargonin <=> CoA + Pelargonidin 3-O-beta-D-glucoside 5-O-(6-coumaroyl-beta-D-glucoside) in the cytosol. hydroxycinnamoyl-CoA:anthocyanidin 3,5-diglucoside 5-O-glucoside-6'''-O-hydroxycinnamoyltransferase (EC 2.3.1.153), encoded by 1590_._328_._peg_._1923.
- Caffeoyl-CoA + Cyanin <=> CoA + Cyanidin 3-glucoside 5-caffeoylglucoside in the cytosol. hydroxycinnamoyl-CoA:anthocyanidin 3,5-diglucoside 5-O-glucoside-6'''-O-hydroxycinnamoyltransferase (EC 2.3.1.153), encoded by 1590_._328_._peg_._1923.
- Caffeoyl-CoA + Delphin <=> CoA + Delphinidin 3-glucoside 5-caffoyl-glucoside in the cytosol. hydroxycinnamoyl-CoA:anthocyanidin 3,5-diglucoside 5-O-glucoside-6'''-O-hydroxycinnamoyltransferase (EC 2.3.1.153), encoded by 1590_._328_._peg_._1923.
- 4-Coumaroyl-CoA + Delphin <=> CoA + Delphinidin 3-O-beta-D-glucoside 5-O-(6-coumaroyl-beta-D-glucoside) in the cytosol. hydroxycinnamoyl-CoA:anthocyanidin 3,5-diglucoside 5-O-glucoside-6'''-O-hydroxycinnamoyltransferase (EC 2.3.1.153), encoded by 1590_._328_._peg_._1923.
- Caffeoyl-CoA + Pelargonin <=> CoA + Pelargonidin 3-glucoside 5-caffeoylglucoside in the cytosol. hydroxycinnamoyl-CoA:anthocyanidin 3,5-diglucoside 5-O-glucoside-6'''-O-hydroxycinnamoyltransferase (EC 2.3.1.153), encoded by 1590_._328_._peg_._1923.
- 4-Coumaroyl-CoA + Cyanin <=> CoA + Cyanidin 3-O-beta-D-glucoside 5-O-(6-coumaroyl-beta-D-glucoside) in the cytosol. hydroxycinnamoyl-CoA:anthocyanidin 3,5-diglucoside 5-O-glucoside-6'''-O-hydroxycinnamoyltransferase (EC 2.3.1.153), encoded by 1590_._328_._peg_._1923.